Pathway: Biosynthesis of cofactors - Fusarium venenatum (part 2 of 2)
KEGG pathway fvn01240
Organism: Fusarium venenatum (Eukaryotes > Fungi > Ascomycetes > Sordariomycetes)
Derived from the reference map by orthology, which does not show that the pathway is active here.

## Heme biosynthesis, bacteria, glutamyl-tRNA => coproporphyrin III => heme (module M00926, partly present)
7. Coproporphyrinogen III => Coproporphyrin III. Coproporphyrinogen III + 3 Oxygen <=> Coproporphyrin III + 3 Hydrogen peroxide (R04178, EC 1.3.3.15). Catalysed by protoporphyrinogen/coproporphyrinogen III oxidase: FVRRES_01571.
8. Coproporphyrin III => Fe-coproporphyrin III. Fe-coproporphyrin III + 2 H+ <=> Coproporphyrin III + Fe2+ (R11329, EC 4.99.1.9). Catalysed by protoporphyrin/coproporphyrin ferrochelatase: FVRRES_08940.
9. Fe-coproporphyrin III => Heme. Reaction R11522. No gene is listed for this step.

## NAD biosynthesis, tryptophan => quinolinate => NAD (module M00912, partly present)
1. L-Tryptophan => L-Formylkynurenine. L-Tryptophan + Oxygen <=> L-Formylkynurenine (R00678, EC 1.13.11.52). Catalysed by indoleamine 2,3-dioxygenase: FVRRES_03100, FVRRES_08130, FVRRES_13909.
2. L-Formylkynurenine => L-Kynurenine. Reaction R01959. No gene is listed for this step.
3. L-Kynurenine => 3-Hydroxy-L-kynurenine. L-Kynurenine + Oxygen + NADPH + H+ <=> 3-Hydroxy-L-kynurenine + NADP+ + H2O (R01960, EC 1.14.13.9). Catalysed by kynurenine 3-monooxygenase: FVRRES_01703.
4. 3-Hydroxy-L-kynurenine => 3-Hydroxyanthranilate. 3-Hydroxy-L-kynurenine + H2O <=> 3-Hydroxyanthranilate + L-Alanine (R02668, EC 3.7.1.3). Catalysed by kynureninase: FVRRES_07187, FVRRES_08131.
5. 3-Hydroxyanthranilate => 2-Amino-3-carboxymuconate semialdehyde. 3-Hydroxyanthranilate + Oxygen <=> 2-Amino-3-carboxymuconate semialdehyde (R02665, EC 1.13.11.6). Catalysed by 3-hydroxyanthranilate 3,4-dioxygenase: FVRRES_11825.
6. 2-Amino-3-carboxymuconate semialdehyde => Quinolinate. Quinolinate + H2O <=> 2-Amino-3-carboxymuconate semialdehyde (R04293). Non-enzymatic.
7. Quinolinate => Nicotinate D-ribonucleotide. Nicotinate D-ribonucleotide + Diphosphate + CO2 <=> Quinolinate + 5-Phospho-alpha-D-ribose 1-diphosphate (R03348, EC 2.4.2.19). Catalysed by nicotinate-nucleotide pyrophosphorylase (carboxylating): FVRRES_13182.
8. Nicotinate D-ribonucleotide => Deamino-NAD+. ATP + Nicotinate D-ribonucleotide <=> Diphosphate + Deamino-NAD+ (R03005, EC 2.7.7.1, 2.7.7.18). Catalysed by nicotinamide mononucleotide adenylyltransferase: FVRRES_13271.
9. Deamino-NAD+ => NAD+. ATP + Deamino-NAD+ + L-Glutamine + H2O <=> AMP + Diphosphate + NAD+ + L-Glutamate (R00257, EC 6.3.5.1). Catalysed by NAD+ synthase (glutamine-hydrolysing): FVRRES_12219.

## Ascorbate biosynthesis, animals, glucose-1P => ascorbate (module M00129, partly present)
1. D-Glucose 1-phosphate => UDP-glucose. UTP + D-Glucose 1-phosphate <=> Diphosphate + UDP-glucose (R00289, EC 2.7.7.9). Catalysed by UTP--glucose-1-phosphate uridylyltransferase: FVRRES_00694.
2. UDP-glucose => UDP-glucuronate. UDP-glucose + H2O + 2 NAD+ <=> UDP-glucuronate + 2 NADH + 2 H+ (R00286, EC 1.1.1.22). Catalysed by UDPglucose 6-dehydrogenase: FVRRES_07309.
3. UDP-glucuronate => beta-D-Glucuronoside. Reaction R01383. No gene is listed for this step.
4. beta-D-Glucuronoside => D-Glucuronate. H2O + beta-D-Glucuronoside <=> D-Glucuronate + Alcohol (R01478, EC 3.2.1.31). Catalysed by beta-glucuronidase: FVRRES_12417.
5. D-Glucuronate => L-Gulonate. L-Gulonate + NADP+ <=> D-Glucuronate + NADPH + H+ (R01481, EC 1.1.1.2). Catalysed by alcohol dehydrogenase (NADP+): FVRRES_00363, FVRRES_02017, FVRRES_06511, FVRRES_11325, FVRRES_13873.
6. L-Gulonate => L-Gulono-1,4-lactone. L-Gulono-1,4-lactone + H2O <=> L-Gulonate (R02933, EC 3.1.1.17). Catalysed by gluconolactonase: FVRRES_03782, FVRRES_06365, FVRRES_06836.
7. L-Gulono-1,4-lactone => Ascorbate. L-Gulono-1,4-lactone + Oxygen <=> L-xylo-Hexulonolactone + Hydrogen peroxide (R03184, EC 1.1.3.8). Catalysed by L-gulonolactone oxidase: FVRRES_02650. Then: Ascorbate <=> L-xylo-Hexulonolactone (R00647). Non-enzymatic. Alternatively: L-Gulono-1,4-lactone + Oxygen <=> Ascorbate + Hydrogen peroxide (R10053, EC 1.1.3.8). Catalysed by L-gulonolactone oxidase: FVRRES_02650.

## Pantothenate biosynthesis, valine/L-aspartate => pantothenate (module M00119, partly present)
1. L-Valine <=> 3-Methyl-2-oxobutanoic acid. L-Valine + 2-Oxoglutarate <=> 3-Methyl-2-oxobutanoic acid + L-Glutamate (R01214, EC 2.6.1.42). Catalysed by branched-chain amino acid aminotransferase: FVRRES_04185, FVRRES_07695, FVRRES_09241, FVRRES_12543, FVRRES_13224.
2. 3-Methyl-2-oxobutanoic acid => 2-Dehydropantoate. 5,10-Methylenetetrahydrofolate + 3-Methyl-2-oxobutanoic acid + H2O <=> Tetrahydrofolate + 2-Dehydropantoate (R01226, EC 2.1.2.11). Catalysed by 3-methyl-2-oxobutanoate hydroxymethyltransferase: FVRRES_13465.
3. 2-Dehydropantoate => (R)-Pantoate. (R)-Pantoate + NADP+ <=> 2-Dehydropantoate + NADPH + H+ (R02472, EC 1.1.1.169). Catalysed by 2-dehydropantoate 2-reductase: FVRRES_02961, FVRRES_05533, FVRRES_12557.
4. New starting compound: L-Aspartate => beta-Alanine. Reaction R00489. No gene is listed for this step.
5. (R)-Pantoate + beta-Alanine => Pantothenate. ATP + (R)-Pantoate + beta-Alanine <=> AMP + Diphosphate + Pantothenate (R02473, EC 6.3.2.1). Catalysed by pantoate--beta-alanine ligase: FVRRES_07251.

## Coenzyme A biosynthesis, pantothenate => CoA (module M00120, partly present)
1. Pantothenate => D-4'-Phosphopantothenate. ATP + Pantothenate <=> ADP + D-4'-Phosphopantothenate (R03018, EC 2.7.1.33). Catalysed by type II pantothenate kinase: FVRRES_02659, FVRRES_05313.
2. D-4'-Phosphopantothenate => (R)-4'-Phosphopantothenoyl-L-cysteine. ATP + D-4'-Phosphopantothenate + L-Cysteine <=> AMP + Diphosphate + (R)-4'-Phosphopantothenoyl-L-cysteine (R04230, EC 6.3.2.51). Catalysed by phosphopantothenate---cysteine ligase (ATP): FVRRES_05453.
3. (R)-4'-Phosphopantothenoyl-L-cysteine => Pantetheine 4'-phosphate. (R)-4'-Phosphopantothenoyl-L-cysteine <=> Pantetheine 4'-phosphate + CO2 (R03269, EC 4.1.1.36). Catalysed by phosphopantothenoylcysteine decarboxylase: FVRRES_07697.
4. Pantetheine 4'-phosphate => Dephospho-CoA. Reaction R03035. No gene is listed for this step.
5. Dephospho-CoA => CoA. ATP + Dephospho-CoA <=> ADP + CoA (R00130, EC 2.7.1.24). Catalysed by dephospho-CoA kinase: FVRRES_08558.

## Molybdenum cofactor biosynthesis, GTP => molybdenum cofactor (module M00880, partly present)
1. GTP => (8S)-3',8-Cyclo-7,8-dihydroguanosine 5'-triphosphate. GTP + S-Adenosyl-L-methionine + Reduced acceptor <=> (8S)-3',8-Cyclo-7,8-dihydroguanosine 5'-triphosphate + 5'-Deoxyadenosine + L-Methionine + Acceptor (R09394, EC 4.1.99.22). Catalysed by GTP 3',8-cyclase: FVRRES_11645.
2. (8S)-3',8-Cyclo-7,8-dihydroguanosine 5'-triphosphate => Precursor Z. Reaction R11372. No gene is listed for this step.
3. Precursor Z => Molybdopterin. Precursor Z + 2 Thiocarboxy-[sulfur-carrier protein] <=> Molybdopterin + 2 Sulfur-carrier protein (R09395, EC 2.8.1.12). Catalysed by molybdopterin synthase catalytic subunit: FVRRES_05199.
4. Molybdopterin => Adenylated molybdopterin. ATP + Molybdopterin <=> Diphosphate + Adenylated molybdopterin (R09726, EC 2.7.7.75). Catalysed by gephyrin: FVRRES_08959.
5. Adenylated molybdopterin => Molybdoenzyme molybdenum cofactor. Adenylated molybdopterin + Molybdate <=> Molybdoenzyme molybdenum cofactor + AMP + H2O (R09735, EC 2.10.1.1). Catalysed by gephyrin: FVRRES_08959.

## Further reactions
Malonyl-[acp] methyl ester => 3-Ketoglutaryl-[acp] methyl ester. Malonyl-[acp] methyl ester + Malonyl-[acyl-carrier protein] <=> 3-Ketoglutaryl-[acp] methyl ester + CO2 + Acyl-carrier protein (R10115, EC 2.3.1.179). Catalysed by 3-oxoacyl-[acyl-carrier-protein] synthase II: FVRRES_12020.
3-Ketoglutaryl-[acp] methyl ester => 3-Hydroxyglutaryl-[acp] methyl ester. 3-Ketoglutaryl-[acp] methyl ester + NADPH + H+ <=> 3-Hydroxyglutaryl-[acp] methyl ester + NADP+ (R10116, EC 1.1.1.100). Catalysed by 3-oxoacyl-[acyl-carrier protein] reductase: FVRRES_03784, FVRRES_06420, FVRRES_07084, FVRRES_11128, FVRRES_13620.
Glutaryl-[acp] methyl ester => 3-Ketopimeloyl-[acp] methyl ester. Glutaryl-[acp] methyl ester + Malonyl-[acyl-carrier protein] <=> 3-Ketopimeloyl-[acp] methyl ester + CO2 + Acyl-carrier protein (R10119, EC 2.3.1.179). Catalysed by 3-oxoacyl-[acyl-carrier-protein] synthase II: FVRRES_12020.
3-Ketopimeloyl-[acp] methyl ester => 3-Hydroxypimeloyl-[acp] methyl ester. 3-Ketopimeloyl-[acp] methyl ester + NADPH + H+ <=> 3-Hydroxypimeloyl-[acp] methyl ester + NADP+ (R10120, EC 1.1.1.100). Catalysed by 3-oxoacyl-[acyl-carrier protein] reductase: FVRRES_03784, FVRRES_06420, FVRRES_07084, FVRRES_11128, FVRRES_13620.
4-Hydroxy-3-polyprenylbenzoate => 2-Polyprenylphenol. 2-Polyprenylphenol + CO2 <=> 4-Hydroxy-3-polyprenylbenzoate (R04985, EC 4.1.1.98). Catalysed by flavin prenyltransferase: FVRRES_04321, FVRRES_11089.
D-Fructose 6-phosphate => D-Mannose 6-phosphate. D-Mannose 6-phosphate <=> D-Fructose 6-phosphate (R00772, EC 5.3.1.8). Catalysed by mannose-6-phosphate isomerase: FVRRES_07592, FVRRES_08921.
D-Mannose 6-phosphate <=> D-Mannose 1-phosphate (R01818, EC 5.4.2.8). Catalysed by phosphomannomutase: FVRRES_06781, FVRRES_11891.
D-Mannose 1-phosphate => GDP-mannose. GTP + D-Mannose 1-phosphate <=> Diphosphate + GDP-mannose (R00885, EC 2.7.7.13). Catalysed by mannose-1-phosphate guanylyltransferase: FVRRES_05420, FVRRES_08902.
6-(Hydroxymethyl)-7,8-dihydropterin => Dihydropteroate. 6-(Hydroxymethyl)-7,8-dihydropterin + 4-Aminobenzoate <=> Dihydropteroate + H2O (R03066, EC 2.5.1.15). Catalysed by 2-amino-4-hydroxy-6-hydroxymethyldihydropteridine diphosphokinase / dihydropteroate synthase: FVRRES_13002.
6-Hydroxymethyl-7,8-dihydropterin diphosphate => Dihydropteroate. 6-Hydroxymethyl-7,8-dihydropterin diphosphate + 4-Aminobenzoate <=> Diphosphate + Dihydropteroate (R03067, EC 2.5.1.15). Catalysed by 2-amino-4-hydroxy-6-hydroxymethyldihydropteridine diphosphokinase / dihydropteroate synthase: FVRRES_13002.
Dihydropteroate => Dihydrofolate. ATP + Dihydropteroate + L-Glutamate <=> ADP + Orthophosphate + Dihydrofolate (R02237, EC 6.3.2.12, 6.3.2.17). Catalysed by folylpolyglutamate synthase: FVRRES_00872, FVRRES_00873; dihydrofolate synthase: FVRRES_03835.
Dihydrofolate <=> Tetrahydrofolate. Tetrahydrofolate + NAD+ <=> Dihydrofolate + NADH + H+ (R00936, EC 1.5.1.3). Catalysed by dihydrofolate reductase: FVRRES_12019.
Dihydrofolate <=> Tetrahydrofolate. Tetrahydrofolate + NADP+ <=> Dihydrofolate + NADPH + H+ (R00939, EC 1.5.1.3). Catalysed by dihydrofolate reductase: FVRRES_12019.
2-Oxo-3-hydroxy-4-phosphobutanoate <=> O-Phospho-4-hydroxy-L-threonine. O-Phospho-4-hydroxy-L-threonine + 2-Oxoglutarate <=> 2-Oxo-3-hydroxy-4-phosphobutanoate + L-Glutamate (R05085, EC 2.6.1.52). Catalysed by phosphoserine aminotransferase: FVRRES_09046.
Pyridoxine phosphate => Pyridoxal phosphate. Pyridoxine phosphate + Oxygen <=> Hydrogen peroxide + Pyridoxal phosphate (R00278, EC 1.4.3.5). Catalysed by pyridoxamine 5'-phosphate oxidase: FVRRES_13080.
3-Aminopropanal => beta-Alanine. 3-Aminopropanal + NAD+ + H2O <=> beta-Alanine + NADH + H+ (R00904, EC 1.2.1.3). Catalysed by aldehyde dehydrogenase (NAD+): FVRRES_00246, FVRRES_01236, FVRRES_02546, FVRRES_02674, FVRRES_02701, FVRRES_02797, FVRRES_07258, FVRRES_09395, FVRRES_10385.
8-Amino-7-(carboxyamino)nonanoate => Dethiobiotin. 8-Amino-7-(carboxyamino)nonanoate + ATP <=> Dethiobiotin + ADP + Orthophosphate (R12934, EC 6.3.3.3). Catalysed by bifunctional dethiobiotin synthetase / spermidine---8-amino-7-oxononanoate transaminase: FVRRES_13921.
[Lipoyl-carrier protein E2]-N6-octanoyl-L-lysine => Enzyme N6-(dihydrolipoyl)lysine. [Lipoyl-carrier protein E2]-N6-octanoyl-L-lysine + [Fe-S] cluster scaffold protein carrying a [4Fe-4S]2+ cluster + 2 S-Adenosyl-L-methionine + 2 Reduced [2Fe-2S] ferredoxin + 8 H+ <=> Enzyme N6-(dihydrolipoyl)lysine + [Fe-S] cluster scaffold protein + 2 Hydrogen sulfide + 4 Fe2+ + 2 L-Methionine + 2 5'-Deoxyadenosine + 2 Oxidized [2Fe-2S] ferredoxin (R12423, EC 2.8.1.8). Catalysed by lipoyl synthase: FVRRES_13305.
D-Ribose 5-phosphate + D-Glyceraldehyde 3-phosphate + L-Glutamine => Pyridoxal phosphate. D-Ribose 5-phosphate + D-Glyceraldehyde 3-phosphate + L-Glutamine <=> Pyridoxal phosphate + L-Glutamate + 3 H2O + Orthophosphate (R10089, EC 4.3.3.6). Catalysed by pyridoxal 5'-phosphate synthase pdxS subunit: FVRRES_08468; pyridoxal 5'-phosphate synthase pdxT subunit: FVRRES_08469.
7,8-Dihydroneopterin 3'-triphosphate => 7,8-Dihydroneopterin. 7,8-Dihydroneopterin 3'-triphosphate + 3 H2O <=> 7,8-Dihydroneopterin + 3 Orthophosphate (R04620, EC 3.1.3.1). Catalysed by alkaline phosphatase: FVRRES_07213; alkaline phosphatase D: FVRRES_09710, FVRRES_11307.
Chorismate => 4-Amino-4-deoxychorismate. Chorismate + L-Glutamine <=> 4-Amino-4-deoxychorismate + L-Glutamate (R01716, EC 2.6.1.85). Catalysed by para-aminobenzoate synthetase: FVRRES_09080.
4-Amino-4-deoxychorismate => 4-Aminobenzoate. 4-Amino-4-deoxychorismate <=> 4-Aminobenzoate + Pyruvate (R05553, EC 4.1.3.38). Catalysed by 4-amino-4-deoxychorismate lyase: FVRRES_03329, FVRRES_03758.
Phylloquinone => Phylloquinol. Phylloquinone + NADH + H+ <=> Phylloquinol + NAD+ (R03816, EC 1.6.5.2). Catalysed by NAD(P)H dehydrogenase (quinone): FVRRES_01711.
Heme => Heme O. Heme + H2O + trans,trans-Farnesyl diphosphate <=> Heme O + Diphosphate (R07411, EC 2.5.1.141). Catalysed by heme o synthase: FVRRES_12375.
Heme O => Heme A. Heme O + H2O + 2 Acceptor <=> Heme A + 2 Reduced acceptor (R07412, EC 1.17.99.9). Catalysed by heme a synthase: FVRRES_05406.
GTP => 7,8-Dihydroneopterin 3'-triphosphate. GTP + H2O <=> 7,8-Dihydroneopterin 3'-triphosphate + Formate (R00424, EC 3.5.4.16). Catalysed by GTP cyclohydrolase IA: FVRRES_09424.
4-Methyl-5-(2-phosphooxyethyl)thiazole + 4-Amino-5-hydroxymethyl-2-methylpyrimidine diphosphate => Thiamin monophosphate. 4-Amino-5-hydroxymethyl-2-methylpyrimidine diphosphate + 4-Methyl-5-(2-phosphooxyethyl)thiazole <=> Diphosphate + Thiamin monophosphate (R03223, EC 2.5.1.3). Catalysed by thiamine-phosphate diphosphorylase / hydroxyethylthiazole kinase: FVRRES_12059.
Menaquinone => Menaquinol. Menaquinone + H+ + NADH <=> Menaquinol + NAD+ (R02964, EC 1.6.5.2). Catalysed by NAD(P)H dehydrogenase (quinone): FVRRES_01711.
NAD+ => NADP+. ATP + NAD+ <=> ADP + NADP+ (R00104, EC 2.7.1.23). Catalysed by NAD+ kinase: FVRRES_01361, FVRRES_11936.
Dihydrofolate <=> Folate. Dihydrofolate + NAD+ <=> Folate + NADH + H+ (R02235, EC 1.5.1.3). Catalysed by dihydrofolate reductase: FVRRES_12019.
Folate => Tetrahydrofolate. Tetrahydrofolate + 2 NAD+ <=> Folate + 2 NADH + 2 H+ (R00937, EC 1.5.1.3). Catalysed by dihydrofolate reductase: FVRRES_12019.
Tetrahydrofolate <=> THF-L-glutamate. ATP + Tetrahydrofolate + L-Glutamate <=> ADP + Orthophosphate + THF-L-glutamate (R00942, EC 6.3.2.17). Catalysed by folylpolyglutamate synthase: FVRRES_00872, FVRRES_00873.
Folate => Tetrahydrofolate. Tetrahydrofolate + 2 NADP+ <=> Folate + 2 NADPH + 2 H+ (R00940, EC 1.5.1.3). Catalysed by dihydrofolate reductase: FVRRES_12019.
Dihydrofolate <=> Folate. Dihydrofolate + NADP+ <=> Folate + NADPH + H+ (R02236, EC 1.5.1.3). Catalysed by dihydrofolate reductase: FVRRES_12019.
UDP-glucuronate <=> UDP-D-galacturonate (R01385, EC 5.1.3.6). Catalysed by UDP-glucuronate 4-epimerase: FVRRES_05960.
Thiamine => 5-(2-Hydroxyethyl)-4-methylthiazole + 4-Amino-5-hydroxymethyl-2-methylpyrimidine. Thiamine + H2O <=> 4-Amino-5-hydroxymethyl-2-methylpyrimidine + 5-(2-Hydroxyethyl)-4-methylthiazole + H+ (R02133, EC 3.5.99.2). Catalysed by hydroxymethylpyrimidine/phosphomethylpyrimidine kinase / thiaminase: FVRRES_07184.
4-Amino-5-hydroxymethyl-2-methylpyrimidine => 4-Amino-2-methyl-5-(phosphooxymethyl)pyrimidine. ATP + 4-Amino-5-hydroxymethyl-2-methylpyrimidine <=> ADP + 4-Amino-2-methyl-5-(phosphooxymethyl)pyrimidine (R03471, EC 2.7.1.49). Catalysed by hydroxymethylpyrimidine/phosphomethylpyrimidine kinase / thiaminase: FVRRES_07184.
5-(2-Hydroxyethyl)-4-methylthiazole => 4-Methyl-5-(2-phosphooxyethyl)thiazole. ATP + 5-(2-Hydroxyethyl)-4-methylthiazole <=> ADP + 4-Methyl-5-(2-phosphooxyethyl)thiazole (R04448, EC 2.7.1.50). Catalysed by thiamine-phosphate diphosphorylase / hydroxyethylthiazole kinase: FVRRES_12059.
Enzyme N6-(dihydrolipoyl)lysine <=> Enzyme N6-(lipoyl)lysine. Enzyme N6-(dihydrolipoyl)lysine + NAD+ <=> Enzyme N6-(lipoyl)lysine + NADH + H+ (R07618, EC 1.8.1.4). Catalysed by dihydrolipoyl dehydrogenase: FVRRES_12853.
Pyridoxal <=> Pyridoxal phosphate. ATP + Pyridoxal <=> ADP + Pyridoxal phosphate (R00174, EC 2.7.1.35). Catalysed by pyridoxine kinase: FVRRES_01322.
L-Methionine => S-Adenosyl-L-methionine. Orthophosphate + Diphosphate + S-Adenosyl-L-methionine <=> ATP + L-Methionine + H2O (R00177, EC 2.5.1.6). Catalysed by S-adenosylmethionine synthetase: FVRRES_00587.
Nicotinate => Nicotinate D-ribonucleotide. Nicotinate D-ribonucleotide + Diphosphate + ADP + Orthophosphate <=> Nicotinate + 5-Phospho-alpha-D-ribose 1-diphosphate + ATP + H2O + H+ (R01724, EC 6.3.4.21). Catalysed by nicotinate phosphoribosyltransferase: FVRRES_00405.
Pyridoxine <=> Pyridoxine phosphate. ATP + Pyridoxine <=> ADP + Pyridoxine phosphate (R01909, EC 2.7.1.35). Catalysed by pyridoxine kinase: FVRRES_01322.
3-(4-Hydroxyphenyl)pyruvate => Homogentisate. 3-(4-Hydroxyphenyl)pyruvate + Oxygen <=> Homogentisate + CO2 (R02521, EC 1.13.11.27). Catalysed by 4-hydroxyphenylpyruvate dioxygenase: FVRRES_09584.
L-Cysteine => [Enzyme]-S-sulfanylcysteine. [Enzyme]-cysteine + L-Cysteine <=> [Enzyme]-S-sulfanylcysteine + L-Alanine (R07460, EC 2.8.1.7). Catalysed by cysteine desulfurase: FVRRES_03465.
Octanoic acid => [Lipoyl-carrier protein E2]-N6-octanoyl-L-lysine. ATP + Octanoic acid + Lipoyl-carrier protein E2 <=> [Lipoyl-carrier protein E2]-N6-octanoyl-L-lysine + AMP + Diphosphate (R12429, EC 6.3.1.20). Catalysed by lipoate---protein ligase: FVRRES_01980.
7,8-Dihydrobiopterin => Tetrahydrobiopterin. Tetrahydrobiopterin + NADP+ <=> 7,8-Dihydrobiopterin + NADPH + H+ (R11765, EC 1.5.1.3). Catalysed by dihydrofolate reductase: FVRRES_12019.
THF-polyglutamate <=> THF-polyglutamate. ATP + THF-polyglutamate(n) + L-Glutamate <=> ADP + Orthophosphate + THF-polyglutamate(n+1) (R04241, EC 6.3.2.17). Catalysed by folylpolyglutamate synthase: FVRRES_00872, FVRRES_00873.

## Modules complete in this genome
Ubiquinone biosynthesis, eukaryotes, 4-hydroxybenzoate + polyprenyl-PP => ubiquinone (M00128)
Adenine ribonucleotide biosynthesis, IMP => ADP,ATP (M00049)
Pyrimidine ribonucleotide biosynthesis, UMP => UDP/UTP,CDP/CTP (M00052)
C1-unit interconversion, eukaryotes (M00141)
Glutathione biosynthesis, glutamate => glutathione (M00118)
Biotin biosynthesis, pimeloyl-ACP/CoA => biotin (M00123)
Heme biosynthesis, animals and fungi, glycine => heme (M00868)
Lipoic acid biosynthesis, eukaryotes, octanoyl-ACP => dihydrolipoyl-H (M00882)
Pyridoxal phosphate biosynthesis, R5P + glyceraldehyde-3P + glutamine => pyridoxal-P (M00916)
Thiamine biosynthesis, pyridoxal-5P => TMP/thiamine/TPP (M00898)
